Base excision repair - Psychrobacter sp. PAMC27889
KEGG pathway psyp03410
Organism: Psychrobacter sp. PAMC27889 (Prokaryotes > Bacteria > other Gammaproteobacteria > Psychrobacter)
Derived from the reference map by orthology, which does not show that the pathway is active here.
Only part of this genome's gene assignments is listed here.
Class: Genetic Information Processing > Replication and repair

Base excision repair (BER) is the predominant DNA damage repair pathway for the processing of small base lesions, derived from oxidation and alkylation damages. BER is normally defined as DNA repair initiated by lesion-specific DNA glycosylases and completed by either of the two sub-pathways: short-patch BER where only one nucleotide is replaced and long-patch BER where 2-13 nucleotides are replaced. Each sub-pathway of BER relies on the formation of protein complexes that assemble at the site of the DNA lesion and facilitate repair in a coordinated fashion. This process of complex formation appears to provide an increase in specificity and efficiency to the BER pathway, thereby facilitating the maintenance of genome integrity by preventing the accumulation of highly toxic repair intermediates.

## Genes
- xthA (E5677_07600): exodeoxyribonuclease III [K01142; EC 3.1.11.2]
- E5677_06170: DNA-3-methyladenine glycosylase 2 family protein [K01247; EC 3.2.2.21]
- ligA (E5677_11445): NAD-dependent DNA ligase LigA [K01972; EC 6.5.1.2]
- polA (E5677_11050): DNA polymerase I [K02335; EC 2.7.7.7]
- mutY (E5677_00740): A\/G-specific adenine glycosylase [K03575; EC 3.2.2.31]
- E5677_09190: uracil-DNA glycosylase [K03648; EC 3.2.2.27]
- E5677_12515: DNA-3-methyladenine glycosylase [K03652; EC 3.2.2.21]
- recJ (E5677_04035): single-stranded-DNA-specific exonuclease [K07462; EC 3.1.-.-]
- mutM (E5677_11265): bifunctional DNA-formamidopyrimidine glycosylase\/DNA-(apurinic or apyrimidinic site) lyase [K10563; EC 3.2.2.23, 4.2.99.18]
- nth (E5677_04790): endonuclease III [K10773; EC 3.2.2.-, 4.2.99.18]
